Mada85 (Talon-Jost/SynCom): heme b biosynthesis V (aerobic)
Organism: an organism or community that the file does not name
4 reactions and 1 gene.

1. Uroporphyrinogen-III carboxy-lyase (rxn02288_c0), EC 4.1.1.37
   4 H+ + UroporphyrinogenIII → 4 CO2 + CoproporphyrinogenIII  (cytosol)
   Genes: gnl_DSMZ_unitig_0_quiver_consensus_1455938_1456960
   KEGG R03197; MetaNetX MNXR105140

2. Coproporphyrinogen:oxygen oxidoreductase(decarboxylating) (rxn02303_c0), EC 1.3.3.3
   2 H+ + O2 + CoproporphyrinogenIII → 2 H2O + 2 CO2 + ProtoporphyrinogenIX  (cytosol)
   KEGG R03220; MetaNetX MNXR96880

3. coproporphyrinogen oxidase (rxn12220_c0), EC 1.3.3.3
   2 H+ + 2 O2 + CoproporphyrinogenIII → 2 CO2 + 2 H2O2 + ProtoporphyrinogenIX  (cytosol)

4. Uroporphyrinogen I carboxy-lyase (rxn03384_c0), EC 4.1.1.37
   4 H+ + UroporphyrinogenI → 4 CO2 + CoproporphyrinogenI  (cytosol)
   Genes: gnl_DSMZ_unitig_0_quiver_consensus_1455938_1456960
   KEGG R04972; MetaNetX MNXR105141